# De Novo Triacylglycerol Biosynthesis TG(a-25:0/i-14:0/a-17:0) (SMP0039331, PW040235)

Organism: Homo sapiens
Category: Metabolite Pathway / Metabolic

## Description
A triglyceride (TG, triacylglycerol, TAG, or triacylglyceride) is an ester derived from glycerol and three fatty acids. Triglycerides are the main constituents of body fat in humans and other animals, as well as vegetable fat. They are also present in the blood to enable the bidirectional transference of adipose fat and blood glucose from the liver, and are a major component of human skin oils. (Wikipedia) De novo biosynthesis of triglycerides is also known as the phosphatidic acid pathway, and it is mainly associated with the liver and adipose tissue. All membrane-localized enzymes are coloured dark green in the image. First, dihydroxyacetone phosphate (or glycerone phosphate) from glycolysis is used by the cytosolic enzyme glycerol-3-phosphate dehydrogenase [NAD(+)] to synthesize sn-glycerol 3-phosphate. Second, the mitochondrial outer membrane enzyme glycerol-3-phosphate acyltransferase esterifies an acyl-group to the sn-1 position of sn-glycerol 3-phosphate to form 1-acyl-sn-glycerol 3-phosphate (lysophosphatidic acid or LPA). The next three steps are localized to the endoplasmic reticulum membrane. The enzyme 1-acyl-sn-glycerol-3-phosphate acyltransferase converts LPA into phosphatidic acid (1,2-diacyl-sn-glycerol 3-phosphate) by esterifying an acyl-group to the sn-2 position of the glycerol backbone. Next, magnesium-dependent phosphatidate phosphatase catalyzes the conversion of phosphatidic acid into diacylglycerol. Last, the enzyme diacylglycerol O-acyltransferase synthesizes triacylglycerol from diacylglycerol and a fatty acyl-CoA.

## Steps
1. NADH + Dihydroxyacetone phosphate + Hydrogen Ion => NAD + Glycerol 3-phosphate; enzyme: Glycerol-3-phosphate dehydrogenase [NAD(+)], cytoplasmic (GPD1)
2. Anteisopentacosanoyl-CoA + Glycerol 3-phosphate => Coenzyme A + LPA(a-25:0/0:0); enzyme: Glycerol-3-phosphate acyltransferase 1, mitochondrial (GPAM)
3. LPA(a-25:0/0:0) + Isotetradecanoyl-CoA => Coenzyme A + PA(a-25:0/i-14:0); enzyme: 1-acyl-sn-glycerol-3-phosphate acyltransferase alpha (AGPAT1)
4. Water + PA(a-25:0/i-14:0) => DG(a-25:0/i-14:0/0:0) + Phosphate; enzyme: Phosphatidate phosphatase LPIN1 (LPIN1)
5. Anteisoheptadecanoyl-CoA + DG(a-25:0/i-14:0/0:0) => Coenzyme A + TG(a-25:0/i-14:0/a-17:0); enzyme: Diacylglycerol O-acyltransferase 1 (DGAT1)

## Linked pathways
Glycolysis via Dihydroxyacetone phosphate

## Proteins
Glycerol-3-phosphate acyltransferase 1, mitochondrial (GPAM, Q9HCL2); Glycerol-3-phosphate dehydrogenase [NAD(+)], cytoplasmic (GPD1, P21695); 1-acyl-sn-glycerol-3-phosphate acyltransferase alpha (AGPAT1, Q99943); Diacylglycerol O-acyltransferase 1 (DGAT1, O75907); Phosphatidate phosphatase LPIN1 (LPIN1, Q14693)

## Metabolites
Anteisoheptadecanoyl-CoA; Anteisopentacosanoyl-CoA; Coenzyme A; DG(a-25:0/i-14:0/0:0); Dihydroxyacetone phosphate; Glycerol 3-phosphate; Hydrogen Ion; Isotetradecanoyl-CoA; LPA(a-25:0/0:0); NAD; NADH; PA(a-25:0/i-14:0); Phosphate; TG(a-25:0/i-14:0/a-17:0); Water

## References
PMID 18238778, PMID 21873652, PMID 16214399, PMID 8944226, PMID 24549054, PMID 7772607, PMID 14702039, PMID 17974005